pcSecPichia (edkerk/pcSecYeastSpecies): Reactions with no subsystem (part 24 of 128)
Organism: Komagataella phaffii GS115
18061 reactions and 849 genes.

4022. PAS chr2-1 0753 DSB M9 GPImisfoldII (PAS_chr2-1_0753_ERAD5B)
   PAS_chr2-1_0753_DSB_M9_misf_G3 → PAS_chr2-1_0753_DSB_M9_misf_G4  (endoplasmic reticulum)

4023. PAS chr2-1 0753 DSB M9 sec Ubc6p Ubc7p Hrd1p Hrd3p Der1p complex (PAS_chr2-1_0753_ERADM_sec_Ubc6p_Ubc7p_Hrd1p_Hrd3p_Der1p_complex)
   PAS_chr2-1_0753_DSB_M9_misf_G4 → PAS_chr2-1_0753_DSB_M9_misf_G5  (endoplasmic reticulum)

4024. PAS chr2-1 0753 DSB M9 ERADM2 sec Ubc6p Ubc7p Doa10p complex (PAS_chr2-1_0753_ERADM2_sec_Ubc6p_Ubc7p_Doa10p_complex)
   PAS_chr2-1_0753_DSB_M9_misf_G4 → PAS_chr2-1_0753_DSB_M9_misf_G5  (endoplasmic reticulum)

4025. PAS chr2-1 0753 DSB M9 cycle accumulation sec pdi1p ero1p complex (PAS_chr2-1_0753_cycle_accumulation_sec_pdi1p_ero1p_complex)
   10 Oxygen + 20 Reduced glutathione + PAS_chr2-1_0753_DSB_M9_misf → 10 H2O2 + 10 Oxidized glutathione + PAS_chr2-1_0753_DSB_M9_misf2  (endoplasmic reticulum)

4026. PAS chr2-1 0753 DSB M9 cycle accumulation sec acc kar2p complex (PAS_chr2-1_0753_cycle_accumulation_sec_acc_Kar2p_complex)
   130 ATP + 130 H2O + PAS_chr2-1_0753_DSB_M9_misf2 → 130 ADP + 130 Phosphate + 130 H+ + PAS_chr2-1_0753_DSB_M9_misfolding_acc  (endoplasmic reticulum)

4027. PAS_chr2-1_0794_DSB_PDI_II_PDI1_ERV2_Ero1p_complex Formation of folding complex with Kar2ATP and disulfide bond formation (PAS_chr2-1_0794_DSB_PDI_II_sec_PDI1_ERV2_Ero1p_complex)
   PDI-ox + PAS_chr2-1_0794_Kar2ATPcplx → PDI + PAS_chr2-1_0794_DSB  (endoplasmic reticulum)

4028. PAS chr2-1 0794 DSB ERAD misfold sec Kar2p complex (PAS_chr2-1_0794_misfold_ERAD_sec_Kar2p_complex)
   8 ATP + 8 H2O + PAS_chr2-1_0794_DSB → 8 ADP + 8 Phosphate + 8 H+ + PAS_chr2-1_0794_DSB_misf  (endoplasmic reticulum)

4029. PAS chr2-1 0794 DSB ERAD2A sec Pdi1p complex (PAS_chr2-1_0794_ERAD2A_sec_Pdi1p_complex)
   2 Reduced glutathione + PAS_chr2-1_0794_DSB_misf → 2 H+ + Oxidized glutathione + PAS_chr2-1_0794_DSB_misf_G1  (endoplasmic reticulum)

4030. PAS_chr2-1_0794_DSB_ER no real function3 (PAS_chr2-1_0794_ERAD3B)
   PAS_chr2-1_0794_DSB_misf_G1 → PAS_chr2-1_0794_DSB_misf_G2  (endoplasmic reticulum)

4031. PAS_chr2-1_0794_DSB_ER no real function4 (PAS_chr2-1_0794_ERAD4B)
   PAS_chr2-1_0794_DSB_misf_G2 → PAS_chr2-1_0794_DSB_misf_G3  (endoplasmic reticulum)

4032. PAS chr2-1 0794 DSB GPImisfoldII (PAS_chr2-1_0794_ERAD5B)
   PAS_chr2-1_0794_DSB_misf_G3 → PAS_chr2-1_0794_DSB_misf_G4  (endoplasmic reticulum)

4033. PAS_chr2-1_0794_DSB_Survaliancecplx formation of misfoled protein_Yos9p_Hrd3p_Hrd1p_Usa1p_Der1p (PAS_chr2-1_0794_ERADL_sec_Ubc6p_Ubc7p_Yos9p_Hrd1p_Hrd3p_Der1p_Usa1p_complex)
   PAS_chr2-1_0794_DSB_misf_G4 → PAS_chr2-1_0794_DSB_misf_G5  (endoplasmic reticulum)

4034. PAS chr2-1 0794 DSB cycle accumulation sec pdi1p ero1p complex (PAS_chr2-1_0794_cycle_accumulation_sec_pdi1p_ero1p_complex)
   10 Oxygen + 20 Reduced glutathione + PAS_chr2-1_0794_DSB_misf → 10 H2O2 + 10 Oxidized glutathione + PAS_chr2-1_0794_DSB_misf2  (endoplasmic reticulum)

4035. PAS chr2-1 0794 DSB cycle accumulation sec acc kar2p complex (PAS_chr2-1_0794_cycle_accumulation_sec_acc_Kar2p_complex)
   80 ATP + 80 H2O + PAS_chr2-1_0794_DSB_misf2 → 80 ADP + 80 Phosphate + 80 H+ + PAS_chr2-1_0794_DSB_misfolding_acc  (endoplasmic reticulum)

4036. PAS_chr2-1_0794_DSB_s_COPII_normal_ERGL1A_sec_Sec12p_Sar1p_Sec23p_Sec24p_Erv29p_Bet1p_Bos1p_complex Pre budding complex forming for soluble proteins (PAS_chr2-1_0794_COPII_normal_ERGL1A_sec_Sec12p_Sar1p_Sec23p_Sec24p_Erv29p_Bet1p_Bos1p_complex)
   H2O + GTP + PAS_chr2-1_0794_DSB → Phosphate + H+ + GDP + PAS_chr2-1_0794_DSB_COP_coated  (endoplasmic reticulum)

4037. PAS_chr2-1_0794_DSB_s_COPII_normal_ERGL1A_sec_Sec12p_Sar1p_Shl23p_Lst1p_Erv29p_Bet1p_Bos1p_complex Pre budding complex forming for soluble proteins (PAS_chr2-1_0794_COPII_normal_ERGL1A_sec_Sec12p_Sar1p_Shl23p_Lst1p_Erv29p_Bet1p_Bos1p_complex)
   H2O + GTP + PAS_chr2-1_0794_DSB → Phosphate + H+ + GDP + PAS_chr2-1_0794_DSB_COP_coated  (endoplasmic reticulum)

4038. PAS_chr2-1_0850_DSB_PDI_II_PDI1_ERV2_Ero1p_complex Formation of folding complex with Kar2ATP and disulfide bond formation (PAS_chr2-1_0850_DSB_PDI_II_sec_PDI1_ERV2_Ero1p_complex)
   PDI-ox + PAS_chr2-1_0850_Kar2ATPcplx → PDI + PAS_chr2-1_0850_DSB  (endoplasmic reticulum)

4039. PAS chr2-1 0850 DSB ERAD misfold sec Kar2p complex (PAS_chr2-1_0850_misfold_ERAD_sec_Kar2p_complex)
   5 ATP + 5 H2O + PAS_chr2-1_0850_DSB → 5 ADP + 5 Phosphate + 5 H+ + PAS_chr2-1_0850_DSB_misf  (endoplasmic reticulum)

4040. PAS chr2-1 0850 DSB ERAD2A sec Pdi1p complex (PAS_chr2-1_0850_ERAD2A_sec_Pdi1p_complex)
   2 Reduced glutathione + PAS_chr2-1_0850_DSB_misf → 2 H+ + Oxidized glutathione + PAS_chr2-1_0850_DSB_misf_G1  (endoplasmic reticulum)

4041. PAS_chr2-1_0850_DSB_ER no real function3 (PAS_chr2-1_0850_ERAD3B)
   PAS_chr2-1_0850_DSB_misf_G1 → PAS_chr2-1_0850_DSB_misf_G2  (endoplasmic reticulum)

4042. PAS_chr2-1_0850_DSB_ER no real function4 (PAS_chr2-1_0850_ERAD4B)
   PAS_chr2-1_0850_DSB_misf_G2 → PAS_chr2-1_0850_DSB_misf_G3  (endoplasmic reticulum)

4043. PAS chr2-1 0850 DSB GPImisfoldII (PAS_chr2-1_0850_ERAD5B)
   PAS_chr2-1_0850_DSB_misf_G3 → PAS_chr2-1_0850_DSB_misf_G4  (endoplasmic reticulum)

4044. PAS_chr2-1_0850_DSB_Survaliancecplx formation of misfoled protein_Yos9p_Hrd3p_Hrd1p_Usa1p_Der1p (PAS_chr2-1_0850_ERADL_sec_Ubc6p_Ubc7p_Yos9p_Hrd1p_Hrd3p_Der1p_Usa1p_complex)
   PAS_chr2-1_0850_DSB_misf_G4 → PAS_chr2-1_0850_DSB_misf_G5  (endoplasmic reticulum)

4045. PAS chr2-1 0850 DSB cycle accumulation sec pdi1p ero1p complex (PAS_chr2-1_0850_cycle_accumulation_sec_pdi1p_ero1p_complex)
   10 Oxygen + 20 Reduced glutathione + PAS_chr2-1_0850_DSB_misf → 10 H2O2 + 10 Oxidized glutathione + PAS_chr2-1_0850_DSB_misf2  (endoplasmic reticulum)

4046. PAS chr2-1 0850 DSB cycle accumulation sec acc kar2p complex (PAS_chr2-1_0850_cycle_accumulation_sec_acc_Kar2p_complex)
   50 ATP + 50 H2O + PAS_chr2-1_0850_DSB_misf2 → 50 ADP + 50 Phosphate + 50 H+ + PAS_chr2-1_0850_DSB_misfolding_acc  (endoplasmic reticulum)

4047. PAS_chr2-1_0850_DSB_s_COPII_normal_ERGL1A_sec_Sec12p_Sar1p_Sec23p_Sec24p_Erv29p_Bet1p_Bos1p_complex Pre budding complex forming for soluble proteins (PAS_chr2-1_0850_COPII_normal_ERGL1A_sec_Sec12p_Sar1p_Sec23p_Sec24p_Erv29p_Bet1p_Bos1p_complex)
   H2O + GTP + PAS_chr2-1_0850_DSB → Phosphate + H+ + GDP + PAS_chr2-1_0850_DSB_COP_coated  (endoplasmic reticulum)

4048. PAS_chr2-1_0850_DSB_s_COPII_normal_ERGL1A_sec_Sec12p_Sar1p_Shl23p_Lst1p_Erv29p_Bet1p_Bos1p_complex Pre budding complex forming for soluble proteins (PAS_chr2-1_0850_COPII_normal_ERGL1A_sec_Sec12p_Sar1p_Shl23p_Lst1p_Erv29p_Bet1p_Bos1p_complex)
   H2O + GTP + PAS_chr2-1_0850_DSB → Phosphate + H+ + GDP + PAS_chr2-1_0850_DSB_COP_coated  (endoplasmic reticulum)

4049. PAS_chr2-2_0048_DSB_PDI_II_PDI1_ERV2_Ero1p_complex Formation of folding complex with Kar2ATP and disulfide bond formation (PAS_chr2-2_0048_DSB_PDI_II_sec_PDI1_ERV2_Ero1p_complex)
   PDI-ox + PAS_chr2-2_0048_Kar2ATPcplx → PDI + PAS_chr2-2_0048_DSB  (endoplasmic reticulum)

4050. PAS_chr2-2_0048_DSB_OG_EROG_Pmt2p_Pmt5p_Pmt1p_Pmt6p_Pmt4p_complex ER O-glycosylation (PAS_chr2-2_0048_OG_EROG_sec_Pmt2p_Pmt5p_Pmt1p_Pmt6p_Pmt4p_complex)
   Dolichyl phosphate D-mannose + PAS_chr2-2_0048_DSB → Dolichyl phosphate + PAS_chr2-2_0048_DSB_OG_M1  (endoplasmic reticulum)

4051. PAS chr2-2 0048 DSB OG M1 ERAD misfold sec Kar2p complex (PAS_chr2-2_0048_misfold_ERAD_sec_Kar2p_complex)
   12 ATP + 12 H2O + PAS_chr2-2_0048_DSB_OG_M1 → 12 ADP + 12 Phosphate + 12 H+ + PAS_chr2-2_0048_DSB_OG_M1_misf  (endoplasmic reticulum)

4052. PAS chr2-2 0048 DSB OG M1 ERAD2A sec Pdi1p complex (PAS_chr2-2_0048_ERAD2A_sec_Pdi1p_complex)
   2 Reduced glutathione + PAS_chr2-2_0048_DSB_OG_M1_misf → 2 H+ + Oxidized glutathione + PAS_chr2-2_0048_DSB_OG_M1_misf_G1  (endoplasmic reticulum)

4053. PAS_chr2-2_0048_DSB_OG_M1_ER no real function3 (PAS_chr2-2_0048_ERAD3B)
   PAS_chr2-2_0048_DSB_OG_M1_misf_G1 → PAS_chr2-2_0048_DSB_OG_M1_misf_G2  (endoplasmic reticulum)

4054. PAS_chr2-2_0048_DSB_OG_M1_ER no real function4 (PAS_chr2-2_0048_ERAD4B)
   PAS_chr2-2_0048_DSB_OG_M1_misf_G2 → PAS_chr2-2_0048_DSB_OG_M1_misf_G3  (endoplasmic reticulum)

4055. PAS chr2-2 0048 DSB OG M1 GPImisfoldII (PAS_chr2-2_0048_ERAD5B)
   PAS_chr2-2_0048_DSB_OG_M1_misf_G3 → PAS_chr2-2_0048_DSB_OG_M1_misf_G4  (endoplasmic reticulum)

4056. PAS_chr2-2_0048_DSB_OG_M1_Survaliancecplx formation of misfoled protein_Yos9p_Hrd3p_Hrd1p_Usa1p_Der1p (PAS_chr2-2_0048_ERADL_sec_Ubc6p_Ubc7p_Yos9p_Hrd1p_Hrd3p_Der1p_Usa1p_complex)
   PAS_chr2-2_0048_DSB_OG_M1_misf_G4 → PAS_chr2-2_0048_DSB_OG_M1_misf_G5  (endoplasmic reticulum)

4057. PAS chr2-2 0048 DSB OG M1 cycle accumulation sec pdi1p ero1p complex (PAS_chr2-2_0048_cycle_accumulation_sec_pdi1p_ero1p_complex)
   10 Oxygen + 20 Reduced glutathione + PAS_chr2-2_0048_DSB_OG_M1_misf → 10 H2O2 + 10 Oxidized glutathione + PAS_chr2-2_0048_DSB_OG_M1_misf2  (endoplasmic reticulum)

4058. PAS chr2-2 0048 DSB OG M1 cycle accumulation sec acc kar2p complex (PAS_chr2-2_0048_cycle_accumulation_sec_acc_Kar2p_complex)
   120 ATP + 120 H2O + PAS_chr2-2_0048_DSB_OG_M1_misf2 → 120 ADP + 120 Phosphate + 120 H+ + PAS_chr2-2_0048_DSB_OG_M1_misfolding_acc  (endoplasmic reticulum)

4059. PAS_chr2-2_0048_DSB_OG_M1_s_COPII_normal_ERGL1A_sec_Sec12p_Sar1p_Sec23p_Sec24p_Erv29p_Bet1p_Bos1p_complex Pre budding complex forming for soluble proteins (PAS_chr2-2_0048_COPII_normal_ERGL1A_sec_Sec12p_Sar1p_Sec23p_Sec24p_Erv29p_Bet1p_Bos1p_complex)
   H2O + GTP + PAS_chr2-2_0048_DSB_OG_M1 → Phosphate + H+ + GDP + PAS_chr2-2_0048_DSB_OG_M1_COP_coated  (endoplasmic reticulum)

4060. PAS_chr2-2_0048_DSB_OG_M1_s_COPII_normal_ERGL1A_sec_Sec12p_Sar1p_Shl23p_Lst1p_Erv29p_Bet1p_Bos1p_complex Pre budding complex forming for soluble proteins (PAS_chr2-2_0048_COPII_normal_ERGL1A_sec_Sec12p_Sar1p_Shl23p_Lst1p_Erv29p_Bet1p_Bos1p_complex)
   H2O + GTP + PAS_chr2-2_0048_DSB_OG_M1 → Phosphate + H+ + GDP + PAS_chr2-2_0048_DSB_OG_M1_COP_coated  (endoplasmic reticulum)

4061. PAS_chr3_0428_DSB_PDI_II_PDI1_ERV2_Ero1p_complex Formation of folding complex with Kar2ATP and disulfide bond formation (PAS_chr3_0428_DSB_PDI_II_sec_PDI1_ERV2_Ero1p_complex)
   2 PDI-ox + PAS_chr3_0428_Kar2ATPcplx → 2 PDI + PAS_chr3_0428_DSB  (endoplasmic reticulum)

4062. PAS chr3 0428 DSB ERAD misfold sec Kar2p complex (PAS_chr3_0428_misfold_ERAD_sec_Kar2p_complex)
   2 ATP + 2 H2O + PAS_chr3_0428_DSB → 2 ADP + 2 Phosphate + 2 H+ + PAS_chr3_0428_DSB_misf  (endoplasmic reticulum)

4063. PAS chr3 0428 DSB ERAD2A sec Pdi1p complex (PAS_chr3_0428_ERAD2A_sec_Pdi1p_complex)
   4 Reduced glutathione + PAS_chr3_0428_DSB_misf → 4 H+ + 2 Oxidized glutathione + PAS_chr3_0428_DSB_misf_G1  (endoplasmic reticulum)

4064. PAS_chr3_0428_DSB_ER no real function3 (PAS_chr3_0428_ERAD3B)
   PAS_chr3_0428_DSB_misf_G1 → PAS_chr3_0428_DSB_misf_G2  (endoplasmic reticulum)

4065. PAS_chr3_0428_DSB_ER no real function4 (PAS_chr3_0428_ERAD4B)
   PAS_chr3_0428_DSB_misf_G2 → PAS_chr3_0428_DSB_misf_G3  (endoplasmic reticulum)

4066. PAS chr3 0428 DSB GPImisfoldII (PAS_chr3_0428_ERAD5B)
   PAS_chr3_0428_DSB_misf_G3 → PAS_chr3_0428_DSB_misf_G4  (endoplasmic reticulum)

4067. PAS_chr3_0428_DSB_Survaliancecplx formation of misfoled protein_Yos9p_Hrd3p_Hrd1p_Usa1p_Der1p (PAS_chr3_0428_ERADL_sec_Ubc6p_Ubc7p_Yos9p_Hrd1p_Hrd3p_Der1p_Usa1p_complex)
   PAS_chr3_0428_DSB_misf_G4 → PAS_chr3_0428_DSB_misf_G5  (endoplasmic reticulum)

4068. PAS chr3 0428 DSB cycle accumulation sec pdi1p ero1p complex (PAS_chr3_0428_cycle_accumulation_sec_pdi1p_ero1p_complex)
   20 Oxygen + 40 Reduced glutathione + PAS_chr3_0428_DSB_misf → 20 H2O2 + 20 Oxidized glutathione + PAS_chr3_0428_DSB_misf2  (endoplasmic reticulum)

4069. PAS chr3 0428 DSB cycle accumulation sec acc kar2p complex (PAS_chr3_0428_cycle_accumulation_sec_acc_Kar2p_complex)
   20 ATP + 20 H2O + PAS_chr3_0428_DSB_misf2 → 20 ADP + 20 Phosphate + 20 H+ + PAS_chr3_0428_DSB_misfolding_acc  (endoplasmic reticulum)

4070. PAS_chr3_0428_DSB_s_COPII_normal_ERGL1A_sec_Sec12p_Sar1p_Sec23p_Sec24p_Erv29p_Bet1p_Bos1p_complex Pre budding complex forming for soluble proteins (PAS_chr3_0428_COPII_normal_ERGL1A_sec_Sec12p_Sar1p_Sec23p_Sec24p_Erv29p_Bet1p_Bos1p_complex)
   H2O + GTP + PAS_chr3_0428_DSB → Phosphate + H+ + GDP + PAS_chr3_0428_DSB_COP_coated  (endoplasmic reticulum)

4071. PAS_chr3_0428_DSB_s_COPII_normal_ERGL1A_sec_Sec12p_Sar1p_Shl23p_Lst1p_Erv29p_Bet1p_Bos1p_complex Pre budding complex forming for soluble proteins (PAS_chr3_0428_COPII_normal_ERGL1A_sec_Sec12p_Sar1p_Shl23p_Lst1p_Erv29p_Bet1p_Bos1p_complex)
   H2O + GTP + PAS_chr3_0428_DSB → Phosphate + H+ + GDP + PAS_chr3_0428_DSB_COP_coated  (endoplasmic reticulum)

4072. PAS_chr3_0745_DSB_PDI_II_PDI1_ERV2_Ero1p_complex Formation of folding complex with Kar2ATP and disulfide bond formation (PAS_chr3_0745_DSB_PDI_II_sec_PDI1_ERV2_Ero1p_complex)
   2 PDI-ox + PAS_chr3_0745_Kar2ATPcplx → 2 PDI + PAS_chr3_0745_DSB  (endoplasmic reticulum)

4073. PAS chr3 0745 DSB ERAD misfold sec Kar2p complex (PAS_chr3_0745_misfold_ERAD_sec_Kar2p_complex)
   2 ATP + 2 H2O + PAS_chr3_0745_DSB → 2 ADP + 2 Phosphate + 2 H+ + PAS_chr3_0745_DSB_misf  (endoplasmic reticulum)

4074. PAS chr3 0745 DSB ERAD2A sec Pdi1p complex (PAS_chr3_0745_ERAD2A_sec_Pdi1p_complex)
   4 Reduced glutathione + PAS_chr3_0745_DSB_misf → 4 H+ + 2 Oxidized glutathione + PAS_chr3_0745_DSB_misf_G1  (endoplasmic reticulum)

4075. PAS_chr3_0745_DSB_ER no real function3 (PAS_chr3_0745_ERAD3B)
   PAS_chr3_0745_DSB_misf_G1 → PAS_chr3_0745_DSB_misf_G2  (endoplasmic reticulum)

4076. PAS_chr3_0745_DSB_ER no real function4 (PAS_chr3_0745_ERAD4B)
   PAS_chr3_0745_DSB_misf_G2 → PAS_chr3_0745_DSB_misf_G3  (endoplasmic reticulum)

4077. PAS chr3 0745 DSB GPImisfoldII (PAS_chr3_0745_ERAD5B)
   PAS_chr3_0745_DSB_misf_G3 → PAS_chr3_0745_DSB_misf_G4  (endoplasmic reticulum)

4078. PAS_chr3_0745_DSB_Survaliancecplx formation of misfoled protein_Yos9p_Hrd3p_Hrd1p_Usa1p_Der1p (PAS_chr3_0745_ERADL_sec_Ubc6p_Ubc7p_Yos9p_Hrd1p_Hrd3p_Der1p_Usa1p_complex)
   PAS_chr3_0745_DSB_misf_G4 → PAS_chr3_0745_DSB_misf_G5  (endoplasmic reticulum)

4079. PAS chr3 0745 DSB cycle accumulation sec pdi1p ero1p complex (PAS_chr3_0745_cycle_accumulation_sec_pdi1p_ero1p_complex)
   20 Oxygen + 40 Reduced glutathione + PAS_chr3_0745_DSB_misf → 20 H2O2 + 20 Oxidized glutathione + PAS_chr3_0745_DSB_misf2  (endoplasmic reticulum)

4080. PAS chr3 0745 DSB cycle accumulation sec acc kar2p complex (PAS_chr3_0745_cycle_accumulation_sec_acc_Kar2p_complex)
   20 ATP + 20 H2O + PAS_chr3_0745_DSB_misf2 → 20 ADP + 20 Phosphate + 20 H+ + PAS_chr3_0745_DSB_misfolding_acc  (endoplasmic reticulum)

4081. PAS_chr3_0745_DSB_s_COPII_normal_ERGL1A_sec_Sec12p_Sar1p_Sec23p_Sec24p_Erv29p_Bet1p_Bos1p_complex Pre budding complex forming for soluble proteins (PAS_chr3_0745_COPII_normal_ERGL1A_sec_Sec12p_Sar1p_Sec23p_Sec24p_Erv29p_Bet1p_Bos1p_complex)
   H2O + GTP + PAS_chr3_0745_DSB → Phosphate + H+ + GDP + PAS_chr3_0745_DSB_COP_coated  (endoplasmic reticulum)

4082. PAS_chr3_0745_DSB_s_COPII_normal_ERGL1A_sec_Sec12p_Sar1p_Shl23p_Lst1p_Erv29p_Bet1p_Bos1p_complex Pre budding complex forming for soluble proteins (PAS_chr3_0745_COPII_normal_ERGL1A_sec_Sec12p_Sar1p_Shl23p_Lst1p_Erv29p_Bet1p_Bos1p_complex)
   H2O + GTP + PAS_chr3_0745_DSB → Phosphate + H+ + GDP + PAS_chr3_0745_DSB_COP_coated  (endoplasmic reticulum)

4083. PAS_chr3_1011_DSB_PDI_II_PDI1_ERV2_Ero1p_complex Formation of folding complex with Kar2ATP and disulfide bond formation (PAS_chr3_1011_DSB_PDI_II_sec_PDI1_ERV2_Ero1p_complex)
   PDI-ox + PAS_chr3_1011_Kar2ATPcplx → PDI + PAS_chr3_1011_DSB  (endoplasmic reticulum)

4084. PAS chr3 1011 DSB ERAD misfold sec Kar2p complex (PAS_chr3_1011_misfold_ERAD_sec_Kar2p_complex)
   12 ATP + 12 H2O + PAS_chr3_1011_DSB → 12 ADP + 12 Phosphate + 12 H+ + PAS_chr3_1011_DSB_misf  (endoplasmic reticulum)

4085. PAS chr3 1011 DSB ERAD2A sec Pdi1p complex (PAS_chr3_1011_ERAD2A_sec_Pdi1p_complex)
   2 Reduced glutathione + PAS_chr3_1011_DSB_misf → 2 H+ + Oxidized glutathione + PAS_chr3_1011_DSB_misf_G1  (endoplasmic reticulum)

4086. PAS_chr3_1011_DSB_ER no real function3 (PAS_chr3_1011_ERAD3B)
   PAS_chr3_1011_DSB_misf_G1 → PAS_chr3_1011_DSB_misf_G2  (endoplasmic reticulum)

4087. PAS_chr3_1011_DSB_ER no real function4 (PAS_chr3_1011_ERAD4B)
   PAS_chr3_1011_DSB_misf_G2 → PAS_chr3_1011_DSB_misf_G3  (endoplasmic reticulum)

4088. PAS chr3 1011 DSB GPImisfoldII (PAS_chr3_1011_ERAD5B)
   PAS_chr3_1011_DSB_misf_G3 → PAS_chr3_1011_DSB_misf_G4  (endoplasmic reticulum)

4089. PAS_chr3_1011_DSB_Survaliancecplx formation of misfoled protein_Yos9p_Hrd3p_Hrd1p_Usa1p_Der1p (PAS_chr3_1011_ERADL_sec_Ubc6p_Ubc7p_Yos9p_Hrd1p_Hrd3p_Der1p_Usa1p_complex)
   PAS_chr3_1011_DSB_misf_G4 → PAS_chr3_1011_DSB_misf_G5  (endoplasmic reticulum)

4090. PAS chr3 1011 DSB cycle accumulation sec pdi1p ero1p complex (PAS_chr3_1011_cycle_accumulation_sec_pdi1p_ero1p_complex)
   10 Oxygen + 20 Reduced glutathione + PAS_chr3_1011_DSB_misf → 10 H2O2 + 10 Oxidized glutathione + PAS_chr3_1011_DSB_misf2  (endoplasmic reticulum)

4091. PAS chr3 1011 DSB cycle accumulation sec acc kar2p complex (PAS_chr3_1011_cycle_accumulation_sec_acc_Kar2p_complex)
   120 ATP + 120 H2O + PAS_chr3_1011_DSB_misf2 → 120 ADP + 120 Phosphate + 120 H+ + PAS_chr3_1011_DSB_misfolding_acc  (endoplasmic reticulum)

4092. PAS_chr3_1011_DSB_s_COPII_normal_ERGL1A_sec_Sec12p_Sar1p_Sec23p_Sec24p_Erv29p_Bet1p_Bos1p_complex Pre budding complex forming for soluble proteins (PAS_chr3_1011_COPII_normal_ERGL1A_sec_Sec12p_Sar1p_Sec23p_Sec24p_Erv29p_Bet1p_Bos1p_complex)
   H2O + GTP + PAS_chr3_1011_DSB → Phosphate + H+ + GDP + PAS_chr3_1011_DSB_COP_coated  (endoplasmic reticulum)

4093. PAS_chr3_1011_DSB_s_COPII_normal_ERGL1A_sec_Sec12p_Sar1p_Shl23p_Lst1p_Erv29p_Bet1p_Bos1p_complex Pre budding complex forming for soluble proteins (PAS_chr3_1011_COPII_normal_ERGL1A_sec_Sec12p_Sar1p_Shl23p_Lst1p_Erv29p_Bet1p_Bos1p_complex)
   H2O + GTP + PAS_chr3_1011_DSB → Phosphate + H+ + GDP + PAS_chr3_1011_DSB_COP_coated  (endoplasmic reticulum)

4094. PAS_chr4_0284_DSB_PDI_II_PDI1_ERV2_Ero1p_complex Formation of folding complex with Kar2ATP and disulfide bond formation (PAS_chr4_0284_DSB_PDI_II_sec_PDI1_ERV2_Ero1p_complex)
   PDI-ox + PAS_chr4_0284_Kar2ATPcplx → PDI + PAS_chr4_0284_DSB  (endoplasmic reticulum)

4095. PAS chr4 0284 DSB ERAD misfold sec Kar2p complex (PAS_chr4_0284_misfold_ERAD_sec_Kar2p_complex)
   3 ATP + 3 H2O + PAS_chr4_0284_DSB → 3 ADP + 3 Phosphate + 3 H+ + PAS_chr4_0284_DSB_misf  (endoplasmic reticulum)

4096. PAS chr4 0284 DSB ERAD2A sec Pdi1p complex (PAS_chr4_0284_ERAD2A_sec_Pdi1p_complex)
   2 Reduced glutathione + PAS_chr4_0284_DSB_misf → 2 H+ + Oxidized glutathione + PAS_chr4_0284_DSB_misf_G1  (endoplasmic reticulum)

4097. PAS_chr4_0284_DSB_ER no real function3 (PAS_chr4_0284_ERAD3B)
   PAS_chr4_0284_DSB_misf_G1 → PAS_chr4_0284_DSB_misf_G2  (endoplasmic reticulum)

4098. PAS_chr4_0284_DSB_ER no real function4 (PAS_chr4_0284_ERAD4B)
   PAS_chr4_0284_DSB_misf_G2 → PAS_chr4_0284_DSB_misf_G3  (endoplasmic reticulum)

4099. PAS chr4 0284 DSB GPImisfoldII (PAS_chr4_0284_ERAD5B)
   PAS_chr4_0284_DSB_misf_G3 → PAS_chr4_0284_DSB_misf_G4  (endoplasmic reticulum)

4100. PAS_chr4_0284_DSB_Survaliancecplx formation of misfoled protein_Yos9p_Hrd3p_Hrd1p_Usa1p_Der1p (PAS_chr4_0284_ERADL_sec_Ubc6p_Ubc7p_Yos9p_Hrd1p_Hrd3p_Der1p_Usa1p_complex)
   PAS_chr4_0284_DSB_misf_G4 → PAS_chr4_0284_DSB_misf_G5  (endoplasmic reticulum)

4101. PAS chr4 0284 DSB cycle accumulation sec pdi1p ero1p complex (PAS_chr4_0284_cycle_accumulation_sec_pdi1p_ero1p_complex)
   10 Oxygen + 20 Reduced glutathione + PAS_chr4_0284_DSB_misf → 10 H2O2 + 10 Oxidized glutathione + PAS_chr4_0284_DSB_misf2  (endoplasmic reticulum)

4102. PAS chr4 0284 DSB cycle accumulation sec acc kar2p complex (PAS_chr4_0284_cycle_accumulation_sec_acc_Kar2p_complex)
   30 ATP + 30 H2O + PAS_chr4_0284_DSB_misf2 → 30 ADP + 30 Phosphate + 30 H+ + PAS_chr4_0284_DSB_misfolding_acc  (endoplasmic reticulum)

4103. PAS_chr4_0284_DSB_s_COPII_normal_ERGL1A_sec_Sec12p_Sar1p_Sec23p_Sec24p_Erv29p_Bet1p_Bos1p_complex Pre budding complex forming for soluble proteins (PAS_chr4_0284_COPII_normal_ERGL1A_sec_Sec12p_Sar1p_Sec23p_Sec24p_Erv29p_Bet1p_Bos1p_complex)
   H2O + GTP + PAS_chr4_0284_DSB → Phosphate + H+ + GDP + PAS_chr4_0284_DSB_COP_coated  (endoplasmic reticulum)

4104. PAS_chr4_0284_DSB_s_COPII_normal_ERGL1A_sec_Sec12p_Sar1p_Shl23p_Lst1p_Erv29p_Bet1p_Bos1p_complex Pre budding complex forming for soluble proteins (PAS_chr4_0284_COPII_normal_ERGL1A_sec_Sec12p_Sar1p_Shl23p_Lst1p_Erv29p_Bet1p_Bos1p_complex)
   H2O + GTP + PAS_chr4_0284_DSB → Phosphate + H+ + GDP + PAS_chr4_0284_DSB_COP_coated  (endoplasmic reticulum)

4105. PAS_chr4_0355_DSB_PDI_II_PDI1_ERV2_Ero1p_complex Formation of folding complex with Kar2ATP and disulfide bond formation (PAS_chr4_0355_DSB_PDI_II_sec_PDI1_ERV2_Ero1p_complex)
   4 PDI-ox + PAS_chr4_0355_Kar2ATPcplx → 4 PDI + PAS_chr4_0355_DSB  (endoplasmic reticulum)

4106. PAS chr4 0355 DSB ERAD misfold sec Kar2p complex (PAS_chr4_0355_misfold_ERAD_sec_Kar2p_complex)
   5 ATP + 5 H2O + PAS_chr4_0355_DSB → 5 ADP + 5 Phosphate + 5 H+ + PAS_chr4_0355_DSB_misf  (endoplasmic reticulum)

4107. PAS chr4 0355 DSB ERAD2A sec Pdi1p complex (PAS_chr4_0355_ERAD2A_sec_Pdi1p_complex)
   8 Reduced glutathione + PAS_chr4_0355_DSB_misf → 8 H+ + 4 Oxidized glutathione + PAS_chr4_0355_DSB_misf_G1  (endoplasmic reticulum)

4108. PAS_chr4_0355_DSB_ER no real function3 (PAS_chr4_0355_ERAD3B)
   PAS_chr4_0355_DSB_misf_G1 → PAS_chr4_0355_DSB_misf_G2  (endoplasmic reticulum)

4109. PAS_chr4_0355_DSB_ER no real function4 (PAS_chr4_0355_ERAD4B)
   PAS_chr4_0355_DSB_misf_G2 → PAS_chr4_0355_DSB_misf_G3  (endoplasmic reticulum)

4110. PAS chr4 0355 DSB GPImisfoldII (PAS_chr4_0355_ERAD5B)
   PAS_chr4_0355_DSB_misf_G3 → PAS_chr4_0355_DSB_misf_G4  (endoplasmic reticulum)

4111. PAS_chr4_0355_DSB_Survaliancecplx formation of misfoled protein_Yos9p_Hrd3p_Hrd1p_Usa1p_Der1p (PAS_chr4_0355_ERADL_sec_Ubc6p_Ubc7p_Yos9p_Hrd1p_Hrd3p_Der1p_Usa1p_complex)
   PAS_chr4_0355_DSB_misf_G4 → PAS_chr4_0355_DSB_misf_G5  (endoplasmic reticulum)

4112. PAS chr4 0355 DSB cycle accumulation sec pdi1p ero1p complex (PAS_chr4_0355_cycle_accumulation_sec_pdi1p_ero1p_complex)
   40 Oxygen + 80 Reduced glutathione + PAS_chr4_0355_DSB_misf → 40 H2O2 + 40 Oxidized glutathione + PAS_chr4_0355_DSB_misf2  (endoplasmic reticulum)

4113. PAS chr4 0355 DSB cycle accumulation sec acc kar2p complex (PAS_chr4_0355_cycle_accumulation_sec_acc_Kar2p_complex)
   50 ATP + 50 H2O + PAS_chr4_0355_DSB_misf2 → 50 ADP + 50 Phosphate + 50 H+ + PAS_chr4_0355_DSB_misfolding_acc  (endoplasmic reticulum)

4114. PAS_chr4_0355_DSB_s_COPII_normal_ERGL1A_sec_Sec12p_Sar1p_Sec23p_Sec24p_Erv29p_Bet1p_Bos1p_complex Pre budding complex forming for soluble proteins (PAS_chr4_0355_COPII_normal_ERGL1A_sec_Sec12p_Sar1p_Sec23p_Sec24p_Erv29p_Bet1p_Bos1p_complex)
   H2O + GTP + PAS_chr4_0355_DSB → Phosphate + H+ + GDP + PAS_chr4_0355_DSB_COP_coated  (endoplasmic reticulum)

4115. PAS_chr4_0355_DSB_s_COPII_normal_ERGL1A_sec_Sec12p_Sar1p_Shl23p_Lst1p_Erv29p_Bet1p_Bos1p_complex Pre budding complex forming for soluble proteins (PAS_chr4_0355_COPII_normal_ERGL1A_sec_Sec12p_Sar1p_Shl23p_Lst1p_Erv29p_Bet1p_Bos1p_complex)
   H2O + GTP + PAS_chr4_0355_DSB → Phosphate + H+ + GDP + PAS_chr4_0355_DSB_COP_coated  (endoplasmic reticulum)

4116. PAS_chr4_0422_DSB_PDI_II_PDI1_ERV2_Ero1p_complex Formation of folding complex with Kar2ATP and disulfide bond formation (PAS_chr4_0422_DSB_PDI_II_sec_PDI1_ERV2_Ero1p_complex)
   2 PDI-ox + PAS_chr4_0422_Kar2ATPcplx → 2 PDI + PAS_chr4_0422_DSB  (endoplasmic reticulum)

4117. PAS_chr4_0422_DSB_ERNG_NG_OSTC_complex ER N-glycosylation (PAS_chr4_0422_ERNG_NG_sec_OSTC_complex)
   (Glc)3(GlcNAc)2(Man)9(PP-Dol)1 + PAS_chr4_0422_DSB → Dolichyl phosphate + PAS_chr4_0422_DSB_G3M9  (endoplasmic reticulum)

4118. PAS_chr4_0422_DSB_ERNG_FLI_NG_Cwh41p_complex ER Glycan trimming I (PAS_chr4_0422_ERNG_FLI_NG_sec_Cwh41p_complex)
   H2O + PAS_chr4_0422_DSB_G3M9 → D-Glucose + PAS_chr4_0422_DSB_G2M9  (endoplasmic reticulum)

4119. PAS_chr4_0422_DSB_ERNG_FLII_NG_Rot2p_complex ER Glycan trimming II (PAS_chr4_0422_ERNG_FLII_NG_sec_Rot2p_complex)
   H2O + PAS_chr4_0422_DSB_G2M9 → D-Glucose + PAS_chr4_0422_DSB_G1M9  (endoplasmic reticulum)

4120. PAS_chr4_0422_DSB_ERNG_FLIII_NG_Rot2p_complex ER Glycan trimming III (PAS_chr4_0422_ERNG_FLIII_NG_sec_Rot2p_complex)
   H2O + PAS_chr4_0422_DSB_G1M9 → D-Glucose + PAS_chr4_0422_DSB_M9  (endoplasmic reticulum)

4121. PAS_chr4_0422_DSB_ERNG_FLIV_NG_Mns1p_complex ER demanosylation I (PAS_chr4_0422_ERNG_FLIV_NG_sec_Mns1p_complex)
   H2O + PAS_chr4_0422_DSB_M9 → D-Mannose + PAS_chr4_0422_DSB_M8  (endoplasmic reticulum)

4122. PAS_chr4_0422_DSB_M8_s_COPII_normal_ERGL1A_sec_Sec12p_Sar1p_Sec23p_Sec24p_Erv29p_Bet1p_Bos1p_complex Pre budding complex forming for soluble proteins (PAS_chr4_0422_COPII_normal_ERGL1A_sec_Sec12p_Sar1p_Sec23p_Sec24p_Erv29p_Bet1p_Bos1p_complex)
   H2O + GTP + PAS_chr4_0422_DSB_M8 → Phosphate + H+ + GDP + PAS_chr4_0422_DSB_M8_COP_coated  (endoplasmic reticulum)

4123. PAS_chr4_0422_DSB_M8_s_COPII_normal_ERGL1A_sec_Sec12p_Sar1p_Shl23p_Lst1p_Erv29p_Bet1p_Bos1p_complex Pre budding complex forming for soluble proteins (PAS_chr4_0422_COPII_normal_ERGL1A_sec_Sec12p_Sar1p_Shl23p_Lst1p_Erv29p_Bet1p_Bos1p_complex)
   H2O + GTP + PAS_chr4_0422_DSB_M8 → Phosphate + H+ + GDP + PAS_chr4_0422_DSB_M8_COP_coated  (endoplasmic reticulum)

4124. PAS chr4 0422 DSB M9 ERAD misfold sec Kar2p complex (PAS_chr4_0422_misfold_ERAD_sec_Kar2p_complex)
   2 ATP + 2 H2O + PAS_chr4_0422_DSB_M9 → 2 ADP + 2 Phosphate + 2 H+ + PAS_chr4_0422_DSB_M9_misf  (endoplasmic reticulum)

4125. PAS chr4 0422 DSB M9 ERAD2A sec Pdi1p complex (PAS_chr4_0422_ERAD2A_sec_Pdi1p_complex)
   4 Reduced glutathione + PAS_chr4_0422_DSB_M9_misf → 4 H+ + 2 Oxidized glutathione + PAS_chr4_0422_DSB_M9_misf_G1  (endoplasmic reticulum)

4126. PAS_chr4_0422_DSB_M9_ER demanosylation_s_ERAD3A_sec_Mns1p_complex (PAS_chr4_0422_ERAD3A_sec_Mns1p_complex)
   H2O + PAS_chr4_0422_DSB_M9_misf_G1 → D-Mannose + PAS_chr4_0422_DSB_M9_misf_G2  (endoplasmic reticulum)

4127. PAS_chr4_0422_DSB_M9_ERNG_FL_NG_Htm1p_Pdi1P complex ER demanosylation (PAS_chr4_0422_ERAD4A_sec_Mnl1p_Pdi1p_complex)
   H2O + PAS_chr4_0422_DSB_M9_misf_G2 → D-Mannose + PAS_chr4_0422_DSB_M9_misf_G3  (endoplasmic reticulum)

4128. PAS chr4 0422 DSB M9 GPImisfoldII (PAS_chr4_0422_ERAD5B)
   PAS_chr4_0422_DSB_M9_misf_G3 → PAS_chr4_0422_DSB_M9_misf_G4  (endoplasmic reticulum)

4129. PAS_chr4_0422_DSB_M9_Survaliancecplx formation of misfoled protein_Yos9p_Hrd3p_Hrd1p_Usa1p_Der1p (PAS_chr4_0422_ERADL_sec_Ubc6p_Ubc7p_Yos9p_Hrd1p_Hrd3p_Der1p_Usa1p_complex)
   PAS_chr4_0422_DSB_M9_misf_G4 → PAS_chr4_0422_DSB_M9_misf_G5  (endoplasmic reticulum)

4130. PAS chr4 0422 DSB M9 cycle accumulation sec pdi1p ero1p complex (PAS_chr4_0422_cycle_accumulation_sec_pdi1p_ero1p_complex)
   20 Oxygen + 40 Reduced glutathione + PAS_chr4_0422_DSB_M9_misf → 20 H2O2 + 20 Oxidized glutathione + PAS_chr4_0422_DSB_M9_misf2  (endoplasmic reticulum)

4131. PAS chr4 0422 DSB M9 cycle accumulation sec acc kar2p complex (PAS_chr4_0422_cycle_accumulation_sec_acc_Kar2p_complex)
   20 ATP + 20 H2O + PAS_chr4_0422_DSB_M9_misf2 → 20 ADP + 20 Phosphate + 20 H+ + PAS_chr4_0422_DSB_M9_misfolding_acc  (endoplasmic reticulum)

4132. PAS_chr1-1_0011_DSB_PDI_II_PDI1_ERV2_Ero1p_complex Formation of folding complex with Kar2ATP and disulfide bond formation (PAS_chr1-1_0011_DSB_PDI_II_sec_PDI1_ERV2_Ero1p_complex)
   2 PDI-ox + PAS_chr1-1_0011_Kar2ATPcplx → 2 PDI + PAS_chr1-1_0011_DSB  (endoplasmic reticulum)

4133. PAS chr1-1 0011 DSB ERAD misfold sec Kar2p complex (PAS_chr1-1_0011_misfold_ERAD_sec_Kar2p_complex)
   13 ATP + 13 H2O + PAS_chr1-1_0011_DSB → 13 ADP + 13 Phosphate + 13 H+ + PAS_chr1-1_0011_DSB_misf  (endoplasmic reticulum)

4134. PAS chr1-1 0011 DSB ERAD2A sec Pdi1p complex (PAS_chr1-1_0011_ERAD2A_sec_Pdi1p_complex)
   4 Reduced glutathione + PAS_chr1-1_0011_DSB_misf → 4 H+ + 2 Oxidized glutathione + PAS_chr1-1_0011_DSB_misf_G1  (endoplasmic reticulum)

4135. PAS_chr1-1_0011_DSB_ER no real function3 (PAS_chr1-1_0011_ERAD3B)
   PAS_chr1-1_0011_DSB_misf_G1 → PAS_chr1-1_0011_DSB_misf_G2  (endoplasmic reticulum)

4136. PAS_chr1-1_0011_DSB_ER no real function4 (PAS_chr1-1_0011_ERAD4B)
   PAS_chr1-1_0011_DSB_misf_G2 → PAS_chr1-1_0011_DSB_misf_G3  (endoplasmic reticulum)

4137. PAS chr1-1 0011 DSB GPImisfoldII (PAS_chr1-1_0011_ERAD5B)
   PAS_chr1-1_0011_DSB_misf_G3 → PAS_chr1-1_0011_DSB_misf_G4  (endoplasmic reticulum)

4138. PAS_chr1-1_0011_DSB_Survaliancecplx formation of misfoled protein_Yos9p_Hrd3p_Hrd1p_Usa1p_Der1p (PAS_chr1-1_0011_ERADL_sec_Ubc6p_Ubc7p_Yos9p_Hrd1p_Hrd3p_Der1p_Usa1p_complex)
   PAS_chr1-1_0011_DSB_misf_G4 → PAS_chr1-1_0011_DSB_misf_G5  (endoplasmic reticulum)

4139. PAS chr1-1 0011 DSB cycle accumulation sec pdi1p ero1p complex (PAS_chr1-1_0011_cycle_accumulation_sec_pdi1p_ero1p_complex)
   20 Oxygen + 40 Reduced glutathione + PAS_chr1-1_0011_DSB_misf → 20 H2O2 + 20 Oxidized glutathione + PAS_chr1-1_0011_DSB_misf2  (endoplasmic reticulum)

4140. PAS chr1-1 0011 DSB cycle accumulation sec acc kar2p complex (PAS_chr1-1_0011_cycle_accumulation_sec_acc_Kar2p_complex)
   130 ATP + 130 H2O + PAS_chr1-1_0011_DSB_misf2 → 130 ADP + 130 Phosphate + 130 H+ + PAS_chr1-1_0011_DSB_misfolding_acc  (endoplasmic reticulum)

4141. PAS_chr1-1_0011_DSB_s_COPII_normal_ERGL1A_sec_Sec12p_Sar1p_Sec23p_Sec24p_Erv29p_Bet1p_Bos1p_complex Pre budding complex forming for soluble proteins (PAS_chr1-1_0011_COPII_normal_ERGL1A_sec_Sec12p_Sar1p_Sec23p_Sec24p_Erv29p_Bet1p_Bos1p_complex)
   H2O + GTP + PAS_chr1-1_0011_DSB → Phosphate + H+ + GDP + PAS_chr1-1_0011_DSB_COP_coated  (endoplasmic reticulum)

4142. PAS_chr1-1_0011_DSB_s_COPII_normal_ERGL1A_sec_Sec12p_Sar1p_Shl23p_Lst1p_Erv29p_Bet1p_Bos1p_complex Pre budding complex forming for soluble proteins (PAS_chr1-1_0011_COPII_normal_ERGL1A_sec_Sec12p_Sar1p_Shl23p_Lst1p_Erv29p_Bet1p_Bos1p_complex)
   H2O + GTP + PAS_chr1-1_0011_DSB → Phosphate + H+ + GDP + PAS_chr1-1_0011_DSB_COP_coated  (endoplasmic reticulum)

4143. PAS_chr3_0338_DSB_PDI_II_PDI1_ERV2_Ero1p_complex Formation of folding complex with Kar2ATP and disulfide bond formation (PAS_chr3_0338_DSB_PDI_II_sec_PDI1_ERV2_Ero1p_complex)
   2 PDI-ox + PAS_chr3_0338_Kar2ATPcplx → 2 PDI + PAS_chr3_0338_DSB  (endoplasmic reticulum)

4144. PAS_chr3_0338_DSB_ERNG_NG_OSTC_complex ER N-glycosylation (PAS_chr3_0338_ERNG_NG_sec_OSTC_complex)
   (Glc)3(GlcNAc)2(Man)9(PP-Dol)1 + PAS_chr3_0338_DSB → Dolichyl phosphate + PAS_chr3_0338_DSB_G3M9  (endoplasmic reticulum)

4145. PAS_chr3_0338_DSB_ERNG_FLI_NG_Cwh41p_complex ER Glycan trimming I (PAS_chr3_0338_ERNG_FLI_NG_sec_Cwh41p_complex)
   H2O + PAS_chr3_0338_DSB_G3M9 → D-Glucose + PAS_chr3_0338_DSB_G2M9  (endoplasmic reticulum)

4146. PAS_chr3_0338_DSB_ERNG_FLII_NG_Rot2p_complex ER Glycan trimming II (PAS_chr3_0338_ERNG_FLII_NG_sec_Rot2p_complex)
   H2O + PAS_chr3_0338_DSB_G2M9 → D-Glucose + PAS_chr3_0338_DSB_G1M9  (endoplasmic reticulum)

4147. PAS_chr3_0338_DSB_ERNG_FLIII_NG_Rot2p_complex ER Glycan trimming III (PAS_chr3_0338_ERNG_FLIII_NG_sec_Rot2p_complex)
   H2O + PAS_chr3_0338_DSB_G1M9 → D-Glucose + PAS_chr3_0338_DSB_M9  (endoplasmic reticulum)

4148. PAS_chr3_0338_DSB_ERNG_FLIV_NG_Mns1p_complex ER demanosylation I (PAS_chr3_0338_ERNG_FLIV_NG_sec_Mns1p_complex)
   H2O + PAS_chr3_0338_DSB_M9 → D-Mannose + PAS_chr3_0338_DSB_M8  (endoplasmic reticulum)

4149. PAS_chr3_0338_DSB_M8_COPII_TransM_ERGL1B_sec_Sec12p_Sar1p_Sec23p_Sec24p_Bet1p_Bos1p_complex Pre budding complex forming for soluble proteins (PAS_chr3_0338_COPII_TransM_ERGL1B_sec_Sec12p_Sar1p_Sec23p_Sec24p_Bet1p_Bos1p_complex)
   H2O + GTP + PAS_chr3_0338_DSB_M8 → Phosphate + H+ + GDP + PAS_chr3_0338_DSB_M8_COP_coated  (endoplasmic reticulum)

4150. PAS_chr3_0338_DSB_M8_COPII_TransM_ERGL1B_sec_Sec12p_Sar1p_Shl23p_Lst1p_Bet1p_Bos1p_complex Pre budding complex forming for soluble proteins (PAS_chr3_0338_COPII_TransM_ERGL1B_sec_Sec12p_Sar1p_Shl23p_Lst1p_Bet1p_Bos1p_complex)
   H2O + GTP + PAS_chr3_0338_DSB_M8 → Phosphate + H+ + GDP + PAS_chr3_0338_DSB_M8_COP_coated  (endoplasmic reticulum)

4151. PAS chr3 0338 DSB M9 ERAD misfold sec Kar2p complex (PAS_chr3_0338_misfold_ERAD_sec_Kar2p_complex)
   5 ATP + 5 H2O + PAS_chr3_0338_DSB_M9 → 5 ADP + 5 Phosphate + 5 H+ + PAS_chr3_0338_DSB_M9_misf  (endoplasmic reticulum)

4152. PAS chr3 0338 DSB M9 ERAD2A sec Pdi1p complex (PAS_chr3_0338_ERAD2A_sec_Pdi1p_complex)
   4 Reduced glutathione + PAS_chr3_0338_DSB_M9_misf → 4 H+ + 2 Oxidized glutathione + PAS_chr3_0338_DSB_M9_misf_G1  (endoplasmic reticulum)

4153. PAS_chr3_0338_DSB_M9_ER demanosylation_s_ERAD3A_sec_Mns1p_complex (PAS_chr3_0338_ERAD3A_sec_Mns1p_complex)
   H2O + PAS_chr3_0338_DSB_M9_misf_G1 → D-Mannose + PAS_chr3_0338_DSB_M9_misf_G2  (endoplasmic reticulum)

4154. PAS_chr3_0338_DSB_M9_ERNG_FL_NG_Htm1p_Pdi1P complex ER demanosylation (PAS_chr3_0338_ERAD4A_sec_Mnl1p_Pdi1p_complex)
   H2O + PAS_chr3_0338_DSB_M9_misf_G2 → D-Mannose + PAS_chr3_0338_DSB_M9_misf_G3  (endoplasmic reticulum)

4155. PAS chr3 0338 DSB M9 GPImisfoldII (PAS_chr3_0338_ERAD5B)
   PAS_chr3_0338_DSB_M9_misf_G3 → PAS_chr3_0338_DSB_M9_misf_G4  (endoplasmic reticulum)

4156. PAS chr3 0338 DSB M9 sec Ubc6p Ubc7p Hrd1p Hrd3p Der1p complex (PAS_chr3_0338_ERADM_sec_Ubc6p_Ubc7p_Hrd1p_Hrd3p_Der1p_complex)
   PAS_chr3_0338_DSB_M9_misf_G4 → PAS_chr3_0338_DSB_M9_misf_G5  (endoplasmic reticulum)

4157. PAS chr3 0338 DSB M9 ERADM2 sec Ubc6p Ubc7p Doa10p complex (PAS_chr3_0338_ERADM2_sec_Ubc6p_Ubc7p_Doa10p_complex)
   PAS_chr3_0338_DSB_M9_misf_G4 → PAS_chr3_0338_DSB_M9_misf_G5  (endoplasmic reticulum)

4158. PAS chr3 0338 DSB M9 cycle accumulation sec pdi1p ero1p complex (PAS_chr3_0338_cycle_accumulation_sec_pdi1p_ero1p_complex)
   20 Oxygen + 40 Reduced glutathione + PAS_chr3_0338_DSB_M9_misf → 20 H2O2 + 20 Oxidized glutathione + PAS_chr3_0338_DSB_M9_misf2  (endoplasmic reticulum)

4159. PAS chr3 0338 DSB M9 cycle accumulation sec acc kar2p complex (PAS_chr3_0338_cycle_accumulation_sec_acc_Kar2p_complex)
   50 ATP + 50 H2O + PAS_chr3_0338_DSB_M9_misf2 → 50 ADP + 50 Phosphate + 50 H+ + PAS_chr3_0338_DSB_M9_misfolding_acc  (endoplasmic reticulum)

4160. PAS_chr3_0343_DSB_PDI_II_PDI1_ERV2_Ero1p_complex Formation of folding complex with Kar2ATP and disulfide bond formation (PAS_chr3_0343_DSB_PDI_II_sec_PDI1_ERV2_Ero1p_complex)
   PDI-ox + PAS_chr3_0343_Kar2ATPcplx → PDI + PAS_chr3_0343_DSB  (endoplasmic reticulum)

4161. PAS_chr3_0343_DSB_ERNG_NG_OSTC_complex ER N-glycosylation (PAS_chr3_0343_ERNG_NG_sec_OSTC_complex)
   2 (Glc)3(GlcNAc)2(Man)9(PP-Dol)1 + PAS_chr3_0343_DSB → 2 Dolichyl phosphate + PAS_chr3_0343_DSB_G3M9  (endoplasmic reticulum)

4162. PAS_chr3_0343_DSB_ERNG_FLI_NG_Cwh41p_complex ER Glycan trimming I (PAS_chr3_0343_ERNG_FLI_NG_sec_Cwh41p_complex)
   2 H2O + PAS_chr3_0343_DSB_G3M9 → 2 D-Glucose + PAS_chr3_0343_DSB_G2M9  (endoplasmic reticulum)

4163. PAS_chr3_0343_DSB_ERNG_FLII_NG_Rot2p_complex ER Glycan trimming II (PAS_chr3_0343_ERNG_FLII_NG_sec_Rot2p_complex)
   2 H2O + PAS_chr3_0343_DSB_G2M9 → 2 D-Glucose + PAS_chr3_0343_DSB_G1M9  (endoplasmic reticulum)

4164. PAS_chr3_0343_DSB_ERNG_FLIII_NG_Rot2p_complex ER Glycan trimming III (PAS_chr3_0343_ERNG_FLIII_NG_sec_Rot2p_complex)
   2 H2O + PAS_chr3_0343_DSB_G1M9 → 2 D-Glucose + PAS_chr3_0343_DSB_M9  (endoplasmic reticulum)

4165. PAS_chr3_0343_DSB_ERNG_FLIV_NG_Mns1p_complex ER demanosylation I (PAS_chr3_0343_ERNG_FLIV_NG_sec_Mns1p_complex)
   2 H2O + PAS_chr3_0343_DSB_M9 → 2 D-Mannose + PAS_chr3_0343_DSB_M8  (endoplasmic reticulum)

4166. PAS_chr3_0343_DSB_M8_s_COPII_normal_ERGL1A_sec_Sec12p_Sar1p_Sec23p_Sec24p_Erv29p_Bet1p_Bos1p_complex Pre budding complex forming for soluble proteins (PAS_chr3_0343_COPII_normal_ERGL1A_sec_Sec12p_Sar1p_Sec23p_Sec24p_Erv29p_Bet1p_Bos1p_complex)
   H2O + GTP + PAS_chr3_0343_DSB_M8 → Phosphate + H+ + GDP + PAS_chr3_0343_DSB_M8_COP_coated  (endoplasmic reticulum)

4167. PAS_chr3_0343_DSB_M8_s_COPII_normal_ERGL1A_sec_Sec12p_Sar1p_Shl23p_Lst1p_Erv29p_Bet1p_Bos1p_complex Pre budding complex forming for soluble proteins (PAS_chr3_0343_COPII_normal_ERGL1A_sec_Sec12p_Sar1p_Shl23p_Lst1p_Erv29p_Bet1p_Bos1p_complex)
   H2O + GTP + PAS_chr3_0343_DSB_M8 → Phosphate + H+ + GDP + PAS_chr3_0343_DSB_M8_COP_coated  (endoplasmic reticulum)

4168. PAS chr3 0343 DSB M9 ERAD misfold sec Kar2p complex (PAS_chr3_0343_misfold_ERAD_sec_Kar2p_complex)
   9 ATP + 9 H2O + PAS_chr3_0343_DSB_M9 → 9 ADP + 9 Phosphate + 9 H+ + PAS_chr3_0343_DSB_M9_misf  (endoplasmic reticulum)

4169. PAS chr3 0343 DSB M9 ERAD2A sec Pdi1p complex (PAS_chr3_0343_ERAD2A_sec_Pdi1p_complex)
   2 Reduced glutathione + PAS_chr3_0343_DSB_M9_misf → 2 H+ + Oxidized glutathione + PAS_chr3_0343_DSB_M9_misf_G1  (endoplasmic reticulum)

4170. PAS_chr3_0343_DSB_M9_ER demanosylation_s_ERAD3A_sec_Mns1p_complex (PAS_chr3_0343_ERAD3A_sec_Mns1p_complex)
   2 H2O + PAS_chr3_0343_DSB_M9_misf_G1 → 2 D-Mannose + PAS_chr3_0343_DSB_M9_misf_G2  (endoplasmic reticulum)

4171. PAS_chr3_0343_DSB_M9_ERNG_FL_NG_Htm1p_Pdi1P complex ER demanosylation (PAS_chr3_0343_ERAD4A_sec_Mnl1p_Pdi1p_complex)
   2 H2O + PAS_chr3_0343_DSB_M9_misf_G2 → 2 D-Mannose + PAS_chr3_0343_DSB_M9_misf_G3  (endoplasmic reticulum)

4172. PAS chr3 0343 DSB M9 GPImisfoldII (PAS_chr3_0343_ERAD5B)
   PAS_chr3_0343_DSB_M9_misf_G3 → PAS_chr3_0343_DSB_M9_misf_G4  (endoplasmic reticulum)

4173. PAS_chr3_0343_DSB_M9_Survaliancecplx formation of misfoled protein_Yos9p_Hrd3p_Hrd1p_Usa1p_Der1p (PAS_chr3_0343_ERADL_sec_Ubc6p_Ubc7p_Yos9p_Hrd1p_Hrd3p_Der1p_Usa1p_complex)
   PAS_chr3_0343_DSB_M9_misf_G4 → PAS_chr3_0343_DSB_M9_misf_G5  (endoplasmic reticulum)

4174. PAS chr3 0343 DSB M9 cycle accumulation sec pdi1p ero1p complex (PAS_chr3_0343_cycle_accumulation_sec_pdi1p_ero1p_complex)
   10 Oxygen + 20 Reduced glutathione + PAS_chr3_0343_DSB_M9_misf → 10 H2O2 + 10 Oxidized glutathione + PAS_chr3_0343_DSB_M9_misf2  (endoplasmic reticulum)